One subsystem of KBase model GCF_001263395.1, a genome-scale metabolic model of Bifidobacterium actinocoloniiforme DSM 22766: 7 reactions and 7 genes.
The model file names no subsystems; reactions are grouped by the subsystem or pathway that their identifiers have in BiGG, VMH, KEGG or MetaCyc, so a group may be only a fragment of its pathway.

- 2 Cytochrome c3+ + D-Lactate <-> Pyruvate + 2 H+ + 2 Cytochrome c2+ in the cytosol. (R)-Lactate:ferricytochrome-c 2-oxidoreductase (EC 1.1.2.4), encoded by AB656_RS01665. KEGG R00197.
- O2 + Phosphate + Pyruvate + H+ -> CO2 + H2O2 + Acetylphosphate in the cytosol. Pyruvate:oxygen 2-oxidoreductase (phosphorylating) (EC 1.2.3.3), encoded by AB656_RS01945. KEGG R00207.
- NAD + D-Lactate <-> NADH + Pyruvate + H+ in the cytosol. (R)-Lactate:NAD+ oxidoreductase (EC 1.1.1.28), encoded by AB656_RS01665. KEGG R00704.
- 2 Cytochrome c3+ + L-Lactate <-> Pyruvate + 2 H+ + 2 Cytochrome c2+ in the cytosol. (S)-Lactate:ferricytochrome-c 2-oxidoreductase (EC 1.1.2.3), encoded by AB656_RS00900. KEGG R00196.
- Acetyl-CoA + Formate <-> CoA + Pyruvate in the cytosol. Acetyl-CoA:formate C-acetyltransferase (EC 2.3.1.54), encoded by AB656_RS02585 or AB656_RS02580. KEGG R00212.
- NAD + L-Malate -> NADH + CO2 + Pyruvate in the cytosol. (S)-malate:NAD+ oxidoreductase (decarboxylating) (EC 1.1.1.38, 1.1.1.39), encoded by AB656_RS03145. KEGG R00214.
- NADP + L-Malate -> NADPH + CO2 + Pyruvate in the cytosol. (S)-Malate:NADP+ oxidoreductase(oxaloacetate-decarboxylating) (EC 1.1.1.40), encoded by AB656_RS06865. KEGG R00216.

Genes: AB656_RS01945, AB656_RS01665, AB656_RS00900, AB656_RS03145, AB656_RS06865, AB656_RS02585, AB656_RS02580

Subsystem: Pyruvate metabolism